Homologous recombination - Enterobacter sp. ODB01
KEGG pathway end03440
Organism: Enterobacter sp. ODB01 (Prokaryotes > Bacteria > Enterobacteria > Enterobacter)
The steps and any description are KEGG's general ones. This genome's genes are matched to them by orthology.
Class: Genetic Information Processing > Replication and repair

Genes:
- A4308_02930: single-stranded-DNA-specific exonuclease RecJ [K07462; EC 3.1.-.-]
- A4308_01240: ssDNA-binding protein [K03111]
- recF (A4308_07260): DNA replication/repair protein RecF [K03629]
- recO (A4308_21370): DNA repair protein RecO [K03584]
- recR (A4308_09175): recombination protein RecR [K06187]
- recA (A4308_02155): DNA recombination/repair protein RecA [K03553]
- A4308_06960: DNA polymerase I [K02335; EC 2.7.7.7]
- ruvA (A4308_17995): Holliday junction DNA helicase RuvA [K03550]
- A4308_17990: Holliday junction DNA helicase RuvB [K03551; EC 5.6.2.4]
- ruvC (A4308_18000): crossover junction endodeoxyribonuclease RuvC [K01159; EC 3.1.21.10]
- A4308_07615: ATP-dependent DNA helicase RecG [K03655; EC 5.6.2.4]
- recB (A4308_02695): exodeoxyribonuclease V subunit beta [K03582; EC 3.1.11.5]
- recC (A4308_02705): exonuclease V subunit gamma [K03583; EC 3.1.11.5]
- recD (A4308_02690): exonuclease V subunit alpha [K03581; EC 3.1.11.5]
- A4308_07255: DNA polymerase III subunit beta [K02338; EC 2.7.7.7]
- A4308_09165: DNA polymerase III subunit gamma/tau [K02343; EC 2.7.7.7]
- holA (A4308_10070): DNA polymerase III subunit delta [K02340; EC 2.7.7.7]
- A4308_13310: DNA polymerase III subunit delta' [K02341; EC 2.7.7.7]
- A4308_08355: DNA polymerase III subunit epsilon [K02342; EC 2.7.7.7]
- A4308_17905: DNA polymerase III subunit theta [K02345; EC 2.7.7.7]
- A4308_04460: DNA polymerase III subunit chi [K02339; EC 2.7.7.7]
- A4308_06580: primosomal protein N' [K04066; EC 5.6.2.4]
- A4308_00655: primosomal replication protein N [K02686]
- A4308_09150: primosomal replication protein N'' [K04067]
